PWY-6151-GS in an organism or community that the file does not name
Subsystem of AOryzifermentans (Anna-cell/mimeco), a genome-scale metabolic model of an organism or community that the file does not name. It holds 4 reactions and 2 genes.

1. 5-Methyltetrahydropteroyltri-L-glutamate:L-homocysteine S-methyltransferase (rxn03052_c0), EC 2.1.1.14
   Homocysteine + 5-Methyltetrahydropteroyltri-L-glutamate => L-Methionine + Tetrahydropteroyltri-L-glutamate  (cytosol)
   KEGG R04405; MetaNetX MNXR101555

2. ATP:L-methionine S-adenosyltransferase (rxn00126_c0), EC 2.5.1.6, 2.4.2.13
   H2O + ATP + L-Methionine => PPi + Phosphate + H+ + S-Adenosyl-L-methionine  (cytosol)
   Genes: WP_089178458.1
   KEGG R00177; MetaNetX MNXR101407

3. 5-methyltetrahydropteroyltri-L-glutamate:L-selenohomocysteine Se-methyltransferase (rxn16206_c0), EC 2.1.1.13
   5-Methyltetrahydropteroyltri-L-glutamate + Selenohomocysteine <=> Tetrahydropteroyltri-L-glutamate + Selenomethionine  (cytosol)
   Genes: WP_089179727.1

4. ATP:L-selenomethione S-adenosyltransferase (rxn03264_c0), EC 2.5.1.6, 2.4.2.13
   H2O + ATP + Selenomethionine => PPi + Phosphate + H+ + Se-Adenosylselenomethionine  (cytosol)
   Genes: WP_089178458.1
   KEGG R04771; MetaNetX MNXR104321

Genes: WP_089178458.1, WP_089179727.1